Pathway: DNA replication - Psychrobacter sp. P11G5
KEGG pathway psyg03030
Organism: Psychrobacter sp. P11G5 (Prokaryotes > Bacteria > other Gammaproteobacteria > Psychrobacter)
The steps and any description are KEGG's general ones. This genome's genes are matched to them by orthology.
Class: Genetic Information Processing > Replication and repair

[Genes]
AK825_02555: DNA polymerase III subunit epsilon [K02342; EC 2.7.7.7]
AK825_05310: hypothetical protein [K02342; EC 2.7.7.7]
AK825_04560: DNA polymerase III subunit epsilon [K14159; EC 3.1.26.4, 2.7.7.7]
AK825_06740: DNA polymerase III subunit alpha [K02337; EC 2.7.7.7]
AK825_07585: DNA polymerase III subunit gamma/tau [K02343; EC 2.7.7.7]
AK825_08100: DNA polymerase III subunit delta' [K02341; EC 2.7.7.7]
AK825_03325: DNA polymerase III subunit delta [K02340; EC 2.7.7.7]
AK825_00250: DNA polymerase III subunit chi [K02339; EC 2.7.7.7]
AK825_00010: DNA polymerase III subunit beta [K02338; EC 2.7.7.7]
AK825_06125: DNA helicase [K02314; EC 5.6.2.3]
AK825_07770: DNA primase [K02316; EC 2.7.7.101]
AK825_11235: recombinase RecB [K03111]
AK825_05890: ribonuclease HII [K03470; EC 3.1.26.4]
AK825_02430: DNA polymerase I [K02335; EC 2.7.7.7]
ligA (AK825_02010): aromatic ring-opening dioxygenase LigA [K01972; EC 6.5.1.2]
